One subsystem of AGORA 1.03 Bacteroides sp. 3_1_19, a genome-scale metabolic model of Bacteroides sp. 3_1_19: 18 reactions and 22 genes.

- ATP + 2-deoxy-D-ribose => 2-deoxy-D-ribose 5-phosphate(2-) + ADP + H+ in the cytosol. Deoxyribokinase (EC 2.7.1.15), encoded by 469592.4.peg.1293 or 469592.4.peg.230 or 469592.4.peg.543.
- 2-deoxy-D-ribose 5-phosphate(2-) <=> acetaldehyde + Glyceraldehyde 3-phosphate in the cytosol. 2-Deoxy-D-ribose-5-phosphate acetaldehyde-lyase, encoded by 469592.4.peg.841.
- 2-Dehydro-3-deoxy-D-gluconate 6-phosphate <=> Glyceraldehyde 3-phosphate + pyruvate in the cytosol. 2-dehydro-3-deoxy-D-gluconate-6-phosphate, encoded by 469592.4.peg.97.
- Glyceraldehyde 3-phosphate + Sedoheptulose 7-phosphate <=> D-Erythrose 4-phosphate + D-Fructose 6-phosphate in the cytosol. Transaldolase (EC 2.2.1.2), encoded by 469592.4.peg.856.
- Sedoheptulose 1,7-bisphosphate <=> Dihydroxyacetone phosphate + D-Erythrose 4-phosphate in the cytosol. Sedoheptulose 1,7-bisphosphate D-glyceraldehyde-3-phosphate-lyase (EC 4.1.2, 4.1.2.13), encoded by 469592.4.peg.2360 or 469592.4.peg.2646 or 469592.4.peg.388.
- D-Erythrose 4-phosphate + D-xylulose 5-phosphate(2-) <=> D-Fructose 6-phosphate + Glyceraldehyde 3-phosphate in the cytosol. Transketolase (EC 2.2.1.1), encoded by 469592.4.peg.1282.
- alpha-D-Ribose 5-phosphate + D-xylulose 5-phosphate(2-) <=> Glyceraldehyde 3-phosphate + Sedoheptulose 7-phosphate in the cytosol. Transketolase (EC 2.2.1.1), encoded by 469592.4.peg.1282.
- ATP + Sedoheptulose 7-phosphate => ADP + H+ + Sedoheptulose 1,7-bisphosphate in the cytosol. ATPSedoheptulose 7-phosphate 1-phosphotransferase (EC 2.7.1, 2.7.1.11), encoded by 469592.4.peg.384 or 469592.4.peg.3991 or 469592.4.peg.636.
- Gluconolactone + H2O <=> D-gluconate + H+ in the cytosol. D-Glucono-1,5-lactone lactonohydrolase, encoded by 469592.4.peg.213.
- beta-D-glucose 6-phosphate + NADP+ <=> 6-phospho-D-glucono-1,5-lactone + H+ + NADPH in the cytosol. beta-D-Glucose-6-phosphateNADP+ 1-oxoreductase (EC 1.1.1.363, 1.1.1.49), encoded by 469592.4.peg.1455.
- D-Glucose 6-phosphate + NADP+ <=> 6-phospho-D-glucono-1,5-lactone + H+ + NADPH in the cytosol. Glucose 6-Phosphate Dehydrogenase (EC 1.1.1.363, 1.1.1.49), encoded by 469592.4.peg.1455.
- 6-phospho-D-glucono-1,5-lactone + H2O => 6-Phospho-D-gluconate + H+ in the cytosol. 6-Phosphogluconolactonase (EC 3.1.1.31), encoded by 469592.4.peg.1456.
- 6-Phospho-D-gluconate + NADP+ => CO2 + NADPH + D-ribulose 5-phosphate(2-) in the cytosol. Phosphogluconate Dehydrogenase (EC 1.1.1.351, 1.1.1.44), encoded by 469592.4.peg.1454.
- D-ribulose 5-phosphate(2-) <=> D-xylulose 5-phosphate(2-) in the cytosol. Ribulose 5-Phosphate 3-Epimerase (EC 5.1.3.1), encoded by 469592.4.peg.1254.
- alpha-D-Ribose 5-phosphate <=> D-ribulose 5-phosphate(2-) in the cytosol. Ribose-5-Phosphate Isomerase (EC 5.3.1.6), encoded by 469592.4.peg.1281 or 469592.4.peg.2172.
- ATP + D-ribose => ADP + H+ + alpha-D-Ribose 5-phosphate in the cytosol. Ribokinase (EC 2.7.1.15), encoded by 469592.4.peg.1293 or 469592.4.peg.230 or 469592.4.peg.543.
- ATP + alpha-D-Ribose 5-phosphate <=> AMP + H+ + 5-Phospho-alpha-D-ribose 1-diphosphate in the cytosol. Phosphoribosylpyrophosphate Synthetase (EC 2.7.6.1), encoded by 469592.4.peg.670.
- ATP + D-xylulose => ADP + H+ + D-xylulose 5-phosphate(2-) in the cytosol. Xylulokinase (EC 2.7.1.17), encoded by 469592.4.peg.1582.

Genes: 469592.4.peg.1293, 469592.4.peg.230, 469592.4.peg.543, 469592.4.peg.841, 469592.4.peg.97, 469592.4.peg.2360, 469592.4.peg.2646, 469592.4.peg.388, 469592.4.peg.213, 469592.4.peg.1455, 469592.4.peg.1454, 469592.4.peg.384, 469592.4.peg.3991, 469592.4.peg.636, 469592.4.peg.1456, 469592.4.peg.670, 469592.4.peg.1254, 469592.4.peg.1281, 469592.4.peg.2172, 469592.4.peg.856, 469592.4.peg.1282, 469592.4.peg.1582

Subsystem: Pentose phosphate pathway